One subsystem of Astrocyte with PAP GSMM (SchroederLabWSU/ecMMU1868-TPS), a genome-scale metabolic model of Mus musculus: 6163 reactions and 291 genes (part 15 of 38).

1974. Organic anion transporter 5 Utilized transport
   Prostaglandin-D3 [extracellular] + 1.82832 prot_Q8VCA0 [cytoplasm] → Prostaglandin-D3 [cytoplasm]
   Genes: Slc22a19
   MetaNetX MNXR106246

1975. Organic anion transporter 5 Utilized transport (reversible)
   Prostaglandin-D3 [cytoplasm] + 1.86476 prot_Q8BWE8 [cytoplasm] → Prostaglandin-D3 [extracellular]
   Genes: Slc22a28
   MetaNetX MNXR106246

1976. Organic anion transporter 5 Utilized transport
   Prostaglandin-D3 [extracellular] + 1.83403 prot_Q8VDE6 [cytoplasm] → Prostaglandin-D3 [cytoplasm]
   Genes: Slc22a26
   MetaNetX MNXR106246

1977. Organic anion transporter 5 Utilized transport
   Prostaglandin-D3 [extracellular] + 1.53505 prot_A0JNU1 [cytoplasm] → Prostaglandin-D3 [cytoplasm]
   Genes: Slc22a29
   MetaNetX MNXR106246

1978. Organic anion transporter 5 Utilized transport
   Prostaglandin-D3 [extracellular] + 1.63913 prot_Q810T7 [cytoplasm] → Prostaglandin-D3 [cytoplasm]
   Genes: Slc22a30
   MetaNetX MNXR106246

1979. Organic anion transporter 5 Utilized transport
   Prostaglandin-D3 [extracellular] + 1.86476 prot_Q8BWE8 [cytoplasm] → Prostaglandin-D3 [cytoplasm]
   Genes: Slc22a28
   MetaNetX MNXR106246

1980. Resistance-Nodulation-Cell Division (RND) TCDB:2.A.60.1.2 (reversible)
   Reduced Glutathione [extracellular] + Bicarbonate [extracellular] + Prostaglandin E1 [cytoplasm] + 2.03531 prot_Q3TED0 [cytoplasm] → Reduced Glutathione [cytoplasm] + Bicarbonate [cytoplasm] + Prostaglandin E1 [extracellular]
   Genes: Slco2a1
   MetaNetX MNXR106225

1981. Resistance-Nodulation-Cell Division (RND) TCDB:2.A.60.1.2
   Reduced Glutathione [cytoplasm] + Bicarbonate [cytoplasm] + Leukotriene D4 [extracellular] + 2.03531 prot_Q3TED0 [cytoplasm] → Reduced Glutathione [extracellular] + Bicarbonate [extracellular] + Leukotriene D4 [cytoplasm]
   Genes: Slco2a1
   MetaNetX MNXR106211

1982. Resistance-Nodulation-Cell Division (RND) TCDB:2.A.60.1.2 (reversible)
   Prostaglandin-E3 [cytoplasm] + Reduced Glutathione [extracellular] + Bicarbonate [extracellular] + 2.03531 prot_Q3TED0 [cytoplasm] → Prostaglandin-E3 [extracellular] + Reduced Glutathione [cytoplasm] + Bicarbonate [cytoplasm]
   Genes: Slco2a1
   MetaNetX MNXR106226

1983. Transport of Prostaglandin E3, Lactate Antiport (reversible)
   Prostaglandin-E3 [extracellular] + (S)-Lactate [cytoplasm] → Prostaglandin-E3 [cytoplasm] + (S)-Lactate [extracellular]

1984. Transport of Prostaglandin E3, Lactate Antiport
   Prostaglandin-E3 [cytoplasm] + (S)-Lactate [extracellular] → Prostaglandin-E3 [extracellular] + (S)-Lactate [cytoplasm]

1985. Resistance-Nodulation-Cell Division (RND) TCDB:2.A.60.1.5
   Glutathionyl-Leuc4 [cytoplasm] + Prostaglandin-E3 [extracellular] + Bicarbonate [cytoplasm] + 0.0292857 prot_Q8BZU3 [cytoplasm] → Glutathionyl-Leuc4 [extracellular] + Prostaglandin-E3 [cytoplasm] + Bicarbonate [extracellular]
   Genes: Slco2b1
   MetaNetX MNXR106184

1986. Organic anion transporter 5 Utilized transport (reversible)
   Prostaglandin-E3 [cytoplasm] + 3.91085 prot_Q76M72 [cytoplasm] → Prostaglandin-E3 [extracellular]
   Genes: Slc22a27
   MetaNetX MNXR106248

1987. Resistance-Nodulation-Cell Division (RND) TCDB:2.A.60.1.5
   1-(S-Glutathionyl)-2,4-Dinitrobenzene [cytoplasm] + Prostaglandin-E3 [extracellular] + Bicarbonate [cytoplasm] + 0.0090418 prot_Q8BZU3 [cytoplasm] → 1-(S-Glutathionyl)-2,4-Dinitrobenzene [extracellular] + Prostaglandin-E3 [cytoplasm] + Bicarbonate [extracellular]
   Genes: Slco2b1
   MetaNetX MNXR106185

1988. Organic anion transporter 5 Utilized transport (reversible)
   Prostaglandin-E3 [cytoplasm] + 9.06038 prot_Q8VCA0 [cytoplasm] → Prostaglandin-E3 [extracellular]
   Genes: Slc22a19
   MetaNetX MNXR106248

1989. Resistance-Nodulation-Cell Division (RND) TCDB:2.A.60.1.5
   S-Glutathionyl-Ethacrynic-Acid [cytoplasm] + Prostaglandin-E3 [extracellular] + Bicarbonate [cytoplasm] + 0.0292857 prot_Q8BZU3 [cytoplasm] → S-Glutathionyl-Ethacrynic-Acid [extracellular] + Prostaglandin-E3 [cytoplasm] + Bicarbonate [extracellular]
   Genes: Slco2b1
   MetaNetX MNXR106186

1990. Organic anion transporter 5 Utilized transport (reversible)
   Prostaglandin-E3 [cytoplasm] + 12.9008 prot_Q8VDE6 [cytoplasm] → Prostaglandin-E3 [extracellular]
   Genes: Slc22a26
   MetaNetX MNXR106248

1991. Resistance-Nodulation-Cell Division (RND) TCDB:2.A.60.1.2
   Prostaglandin-E3 [extracellular] + Reduced Glutathione [cytoplasm] + Bicarbonate [cytoplasm] + 2.03531 prot_Q3TED0 [cytoplasm] → Prostaglandin-E3 [cytoplasm] + Reduced Glutathione [extracellular] + Bicarbonate [extracellular]
   Genes: Slco2a1
   MetaNetX MNXR106226

1992. Organic anion transporter 5 Utilized transport (reversible)
   Prostaglandin-E3 [cytoplasm] + 2.33831 prot_A0JNU1 [cytoplasm] → Prostaglandin-E3 [extracellular]
   Genes: Slc22a29
   MetaNetX MNXR106248

1993. Organic anion transporter 5 Utilized transport
   Prostaglandin-E3 [extracellular] + 3.91085 prot_Q76M72 [cytoplasm] → Prostaglandin-E3 [cytoplasm]
   Genes: Slc22a27
   MetaNetX MNXR106248

1994. Organic anion transporter 5 Utilized transport (reversible)
   Prostaglandin-E3 [cytoplasm] + 3.07617 prot_Q810T7 [cytoplasm] → Prostaglandin-E3 [extracellular]
   Genes: Slc22a30
   MetaNetX MNXR106248

1995. Organic anion transporter 5 Utilized transport
   Prostaglandin-E3 [extracellular] + 9.06038 prot_Q8VCA0 [cytoplasm] → Prostaglandin-E3 [cytoplasm]
   Genes: Slc22a19
   MetaNetX MNXR106248

1996. Organic anion transporter 5 Utilized transport (reversible)
   Prostaglandin-E3 [cytoplasm] + 1.66829 prot_Q8BWE8 [cytoplasm] → Prostaglandin-E3 [extracellular]
   Genes: Slc22a28
   MetaNetX MNXR106248

1997. Organic anion transporter 5 Utilized transport
   Prostaglandin-E3 [extracellular] + 12.9008 prot_Q8VDE6 [cytoplasm] → Prostaglandin-E3 [cytoplasm]
   Genes: Slc22a26
   MetaNetX MNXR106248

1998. Organic anion transporter 5 Utilized transport
   Prostaglandin-E3 [extracellular] + 2.33831 prot_A0JNU1 [cytoplasm] → Prostaglandin-E3 [cytoplasm]
   Genes: Slc22a29
   MetaNetX MNXR106248

1999. Organic anion transporter 5 Utilized transport
   Prostaglandin-E3 [extracellular] + 3.07617 prot_Q810T7 [cytoplasm] → Prostaglandin-E3 [cytoplasm]
   Genes: Slc22a30
   MetaNetX MNXR106248

2000. Organic anion transporter 5 Utilized transport
   Prostaglandin-E3 [extracellular] + 1.66829 prot_Q8BWE8 [cytoplasm] → Prostaglandin-E3 [cytoplasm]
   Genes: Slc22a28
   MetaNetX MNXR106248

2001. Resistance-Nodulation-Cell Division (RND) TCDB:2.A.60.1.2 (reversible)
   Prostaglandin-F1Alpha [cytoplasm] + Reduced Glutathione [extracellular] + Bicarbonate [extracellular] + 2.03531 prot_Q3TED0 [cytoplasm] → Prostaglandin-F1Alpha [extracellular] + Reduced Glutathione [cytoplasm] + Bicarbonate [cytoplasm]
   Genes: Slco2a1
   MetaNetX MNXR106227

2002. Resistance-Nodulation-Cell Division (RND) TCDB:2.A.60.1.5
   Glutathionyl-Leuc4 [cytoplasm] + Prostaglandin-F1Alpha [extracellular] + Bicarbonate [cytoplasm] + 0.0292857 prot_Q8BZU3 [cytoplasm] → Glutathionyl-Leuc4 [extracellular] + Prostaglandin-F1Alpha [cytoplasm] + Bicarbonate [extracellular]
   Genes: Slco2b1
   MetaNetX MNXR106187

2003. Organic anion transporter 5 Utilized transport (reversible)
   Prostaglandin-F1Alpha [cytoplasm] + 1.8638 prot_Q76M72 [cytoplasm] → Prostaglandin-F1Alpha [extracellular]
   Genes: Slc22a27
   MetaNetX MNXR106249

2004. Resistance-Nodulation-Cell Division (RND) TCDB:2.A.60.1.5
   1-(S-Glutathionyl)-2,4-Dinitrobenzene [cytoplasm] + Prostaglandin-F1Alpha [extracellular] + Bicarbonate [cytoplasm] + 0.0090418 prot_Q8BZU3 [cytoplasm] → 1-(S-Glutathionyl)-2,4-Dinitrobenzene [extracellular] + Prostaglandin-F1Alpha [cytoplasm] + Bicarbonate [extracellular]
   Genes: Slco2b1
   MetaNetX MNXR106188

2005. Organic anion transporter 5 Utilized transport (reversible)
   Prostaglandin-F1Alpha [cytoplasm] + 1.82832 prot_Q8VCA0 [cytoplasm] → Prostaglandin-F1Alpha [extracellular]
   Genes: Slc22a19
   MetaNetX MNXR106249

2006. Resistance-Nodulation-Cell Division (RND) TCDB:2.A.60.1.5
   S-Glutathionyl-Ethacrynic-Acid [cytoplasm] + Prostaglandin-F1Alpha [extracellular] + Bicarbonate [cytoplasm] + 0.0292857 prot_Q8BZU3 [cytoplasm] → S-Glutathionyl-Ethacrynic-Acid [extracellular] + Prostaglandin-F1Alpha [cytoplasm] + Bicarbonate [extracellular]
   Genes: Slco2b1
   MetaNetX MNXR106189

2007. Organic anion transporter 5 Utilized transport (reversible)
   Prostaglandin-F1Alpha [cytoplasm] + 1.83403 prot_Q8VDE6 [cytoplasm] → Prostaglandin-F1Alpha [extracellular]
   Genes: Slc22a26
   MetaNetX MNXR106249

2008. Resistance-Nodulation-Cell Division (RND) TCDB:2.A.60.1.2
   Prostaglandin-F1Alpha [extracellular] + Reduced Glutathione [cytoplasm] + Bicarbonate [cytoplasm] + 2.03531 prot_Q3TED0 [cytoplasm] → Prostaglandin-F1Alpha [cytoplasm] + Reduced Glutathione [extracellular] + Bicarbonate [extracellular]
   Genes: Slco2a1
   MetaNetX MNXR106227

2009. Organic anion transporter 5 Utilized transport (reversible)
   Prostaglandin-F1Alpha [cytoplasm] + 1.53505 prot_A0JNU1 [cytoplasm] → Prostaglandin-F1Alpha [extracellular]
   Genes: Slc22a29
   MetaNetX MNXR106249

2010. Organic anion transporter 5 Utilized transport
   Prostaglandin-F1Alpha [extracellular] + 1.8638 prot_Q76M72 [cytoplasm] → Prostaglandin-F1Alpha [cytoplasm]
   Genes: Slc22a27
   MetaNetX MNXR106249

2011. Organic anion transporter 5 Utilized transport (reversible)
   Prostaglandin-F1Alpha [cytoplasm] + 1.63913 prot_Q810T7 [cytoplasm] → Prostaglandin-F1Alpha [extracellular]
   Genes: Slc22a30
   MetaNetX MNXR106249

2012. Organic anion transporter 5 Utilized transport
   Prostaglandin-F1Alpha [extracellular] + 1.82832 prot_Q8VCA0 [cytoplasm] → Prostaglandin-F1Alpha [cytoplasm]
   Genes: Slc22a19
   MetaNetX MNXR106249

2013. Organic anion transporter 5 Utilized transport (reversible)
   Prostaglandin-F1Alpha [cytoplasm] + 1.86476 prot_Q8BWE8 [cytoplasm] → Prostaglandin-F1Alpha [extracellular]
   Genes: Slc22a28
   MetaNetX MNXR106249

2014. Organic anion transporter 5 Utilized transport
   Prostaglandin-F1Alpha [extracellular] + 1.83403 prot_Q8VDE6 [cytoplasm] → Prostaglandin-F1Alpha [cytoplasm]
   Genes: Slc22a26
   MetaNetX MNXR106249

2015. Organic anion transporter 5 Utilized transport
   Prostaglandin-F1Alpha [extracellular] + 1.53505 prot_A0JNU1 [cytoplasm] → Prostaglandin-F1Alpha [cytoplasm]
   Genes: Slc22a29
   MetaNetX MNXR106249

2016. Organic anion transporter 5 Utilized transport
   Prostaglandin-F1Alpha [extracellular] + 1.63913 prot_Q810T7 [cytoplasm] → Prostaglandin-F1Alpha [cytoplasm]
   Genes: Slc22a30
   MetaNetX MNXR106249

2017. Organic anion transporter 5 Utilized transport
   Prostaglandin-F1Alpha [extracellular] + 1.86476 prot_Q8BWE8 [cytoplasm] → Prostaglandin-F1Alpha [cytoplasm]
   Genes: Slc22a28
   MetaNetX MNXR106249

2018. Resistance-Nodulation-Cell Division (RND) TCDB:2.A.60.1.2 (reversible)
   Reduced Glutathione [extracellular] + Bicarbonate [extracellular] + Prostaglandin F2Alpha [cytoplasm] + 2.03531 prot_Q3TED0 [cytoplasm] → Reduced Glutathione [cytoplasm] + Bicarbonate [cytoplasm] + Prostaglandin F2Alpha [extracellular]
   Genes: Slco2a1
   MetaNetX MNXR106228

2019. Resistance-Nodulation-Cell Division (RND) TCDB:2.A.60.1.2
   Reduced Glutathione [cytoplasm] + Bicarbonate [cytoplasm] + 2.03531 prot_Q3TED0 [cytoplasm] + W-Hydroxyl Arachidonic Acid [extracellular] → Reduced Glutathione [extracellular] + Bicarbonate [extracellular] + W-Hydroxyl Arachidonic Acid [cytoplasm]
   Genes: Slco2a1
   MetaNetX MNXR106212

2020. Resistance-Nodulation-Cell Division (RND) TCDB:2.A.60.1.2 (reversible)
   Prostaglandin-F2Beta [cytoplasm] + Reduced Glutathione [extracellular] + Bicarbonate [extracellular] + 2.03531 prot_Q3TED0 [cytoplasm] → Prostaglandin-F2Beta [extracellular] + Reduced Glutathione [cytoplasm] + Bicarbonate [cytoplasm]
   Genes: Slco2a1
   MetaNetX MNXR106229

2021. Resistance-Nodulation-Cell Division (RND) TCDB:2.A.60.1.5
   Glutathionyl-Leuc4 [cytoplasm] + Prostaglandin-F2Beta [extracellular] + Bicarbonate [cytoplasm] + 0.0292857 prot_Q8BZU3 [cytoplasm] → Glutathionyl-Leuc4 [extracellular] + Prostaglandin-F2Beta [cytoplasm] + Bicarbonate [extracellular]
   Genes: Slco2b1
   MetaNetX MNXR106193

2022. Organic anion transporter 5 Utilized transport (reversible)
   Prostaglandin-F2Beta [cytoplasm] + 1.8638 prot_Q76M72 [cytoplasm] → Prostaglandin-F2Beta [extracellular]
   Genes: Slc22a27
   MetaNetX MNXR106250

2023. Resistance-Nodulation-Cell Division (RND) TCDB:2.A.60.1.5
   1-(S-Glutathionyl)-2,4-Dinitrobenzene [cytoplasm] + Prostaglandin-F2Beta [extracellular] + Bicarbonate [cytoplasm] + 0.0090418 prot_Q8BZU3 [cytoplasm] → 1-(S-Glutathionyl)-2,4-Dinitrobenzene [extracellular] + Prostaglandin-F2Beta [cytoplasm] + Bicarbonate [extracellular]
   Genes: Slco2b1
   MetaNetX MNXR106194

2024. Organic anion transporter 5 Utilized transport (reversible)
   Prostaglandin-F2Beta [cytoplasm] + 1.82832 prot_Q8VCA0 [cytoplasm] → Prostaglandin-F2Beta [extracellular]
   Genes: Slc22a19
   MetaNetX MNXR106250

2025. Resistance-Nodulation-Cell Division (RND) TCDB:2.A.60.1.5
   S-Glutathionyl-Ethacrynic-Acid [cytoplasm] + Prostaglandin-F2Beta [extracellular] + Bicarbonate [cytoplasm] + 0.0292857 prot_Q8BZU3 [cytoplasm] → S-Glutathionyl-Ethacrynic-Acid [extracellular] + Prostaglandin-F2Beta [cytoplasm] + Bicarbonate [extracellular]
   Genes: Slco2b1
   MetaNetX MNXR106195

2026. Organic anion transporter 5 Utilized transport (reversible)
   Prostaglandin-F2Beta [cytoplasm] + 1.83403 prot_Q8VDE6 [cytoplasm] → Prostaglandin-F2Beta [extracellular]
   Genes: Slc22a26
   MetaNetX MNXR106250

2027. Resistance-Nodulation-Cell Division (RND) TCDB:2.A.60.1.2
   Prostaglandin-F2Beta [extracellular] + Reduced Glutathione [cytoplasm] + Bicarbonate [cytoplasm] + 2.03531 prot_Q3TED0 [cytoplasm] → Prostaglandin-F2Beta [cytoplasm] + Reduced Glutathione [extracellular] + Bicarbonate [extracellular]
   Genes: Slco2a1
   MetaNetX MNXR106229

2028. Organic anion transporter 5 Utilized transport (reversible)
   Prostaglandin-F2Beta [cytoplasm] + 1.53505 prot_A0JNU1 [cytoplasm] → Prostaglandin-F2Beta [extracellular]
   Genes: Slc22a29
   MetaNetX MNXR106250

2029. Organic anion transporter 5 Utilized transport
   Prostaglandin-F2Beta [extracellular] + 1.8638 prot_Q76M72 [cytoplasm] → Prostaglandin-F2Beta [cytoplasm]
   Genes: Slc22a27
   MetaNetX MNXR106250

2030. Organic anion transporter 5 Utilized transport (reversible)
   Prostaglandin-F2Beta [cytoplasm] + 1.63913 prot_Q810T7 [cytoplasm] → Prostaglandin-F2Beta [extracellular]
   Genes: Slc22a30
   MetaNetX MNXR106250

2031. Organic anion transporter 5 Utilized transport
   Prostaglandin-F2Beta [extracellular] + 1.82832 prot_Q8VCA0 [cytoplasm] → Prostaglandin-F2Beta [cytoplasm]
   Genes: Slc22a19
   MetaNetX MNXR106250

2032. Organic anion transporter 5 Utilized transport (reversible)
   Prostaglandin-F2Beta [cytoplasm] + 1.86476 prot_Q8BWE8 [cytoplasm] → Prostaglandin-F2Beta [extracellular]
   Genes: Slc22a28
   MetaNetX MNXR106250

2033. Organic anion transporter 5 Utilized transport
   Prostaglandin-F2Beta [extracellular] + 1.83403 prot_Q8VDE6 [cytoplasm] → Prostaglandin-F2Beta [cytoplasm]
   Genes: Slc22a26
   MetaNetX MNXR106250

2034. Organic anion transporter 5 Utilized transport
   Prostaglandin-F2Beta [extracellular] + 1.53505 prot_A0JNU1 [cytoplasm] → Prostaglandin-F2Beta [cytoplasm]
   Genes: Slc22a29
   MetaNetX MNXR106250

2035. Organic anion transporter 5 Utilized transport
   Prostaglandin-F2Beta [extracellular] + 1.63913 prot_Q810T7 [cytoplasm] → Prostaglandin-F2Beta [cytoplasm]
   Genes: Slc22a30
   MetaNetX MNXR106250

2036. Organic anion transporter 5 Utilized transport
   Prostaglandin-F2Beta [extracellular] + 1.86476 prot_Q8BWE8 [cytoplasm] → Prostaglandin-F2Beta [cytoplasm]
   Genes: Slc22a28
   MetaNetX MNXR106250

2037. Resistance-Nodulation-Cell Division (RND) TCDB:2.A.60.1.2 (reversible)
   Prostaglandin-G2 [cytoplasm] + Reduced Glutathione [extracellular] + Bicarbonate [extracellular] + 2.03531 prot_Q3TED0 [cytoplasm] → Prostaglandin-G2 [extracellular] + Reduced Glutathione [cytoplasm] + Bicarbonate [cytoplasm]
   Genes: Slco2a1
   MetaNetX MNXR106230

2038. Resistance-Nodulation-Cell Division (RND) TCDB:2.A.60.1.5
   Glutathionyl-Leuc4 [cytoplasm] + Prostaglandin-G2 [extracellular] + Bicarbonate [cytoplasm] + 0.00919093 prot_Q8BZU3 [cytoplasm] → Glutathionyl-Leuc4 [extracellular] + Prostaglandin-G2 [cytoplasm] + Bicarbonate [extracellular]
   Genes: Slco2b1
   MetaNetX MNXR106196

2039. Organic anion transporter 5 Utilized transport (reversible)
   Prostaglandin-G2 [cytoplasm] + 0.872927 prot_Q76M72 [cytoplasm] → Prostaglandin-G2 [extracellular]
   Genes: Slc22a27
   MetaNetX MNXR106251

2040. Resistance-Nodulation-Cell Division (RND) TCDB:2.A.60.1.5
   1-(S-Glutathionyl)-2,4-Dinitrobenzene [cytoplasm] + Prostaglandin-G2 [extracellular] + Bicarbonate [cytoplasm] + 0.0090418 prot_Q8BZU3 [cytoplasm] → 1-(S-Glutathionyl)-2,4-Dinitrobenzene [extracellular] + Prostaglandin-G2 [cytoplasm] + Bicarbonate [extracellular]
   Genes: Slco2b1
   MetaNetX MNXR106197

2041. Organic anion transporter 5 Utilized transport (reversible)
   Prostaglandin-G2 [cytoplasm] + 1.98937 prot_Q8VCA0 [cytoplasm] → Prostaglandin-G2 [extracellular]
   Genes: Slc22a19
   MetaNetX MNXR106251

2042. Resistance-Nodulation-Cell Division (RND) TCDB:2.A.60.1.5
   S-Glutathionyl-Ethacrynic-Acid [cytoplasm] + Prostaglandin-G2 [extracellular] + Bicarbonate [cytoplasm] + 0.00919093 prot_Q8BZU3 [cytoplasm] → S-Glutathionyl-Ethacrynic-Acid [extracellular] + Prostaglandin-G2 [cytoplasm] + Bicarbonate [extracellular]
   Genes: Slco2b1
   MetaNetX MNXR106198

2043. Organic anion transporter 5 Utilized transport (reversible)
   Prostaglandin-G2 [cytoplasm] + 6.30603 prot_Q8VDE6 [cytoplasm] → Prostaglandin-G2 [extracellular]
   Genes: Slc22a26
   MetaNetX MNXR106251

2044. Resistance-Nodulation-Cell Division (RND) TCDB:2.A.60.1.2
   Prostaglandin-G2 [extracellular] + Reduced Glutathione [cytoplasm] + Bicarbonate [cytoplasm] + 2.03531 prot_Q3TED0 [cytoplasm] → Prostaglandin-G2 [cytoplasm] + Reduced Glutathione [extracellular] + Bicarbonate [extracellular]
   Genes: Slco2a1
   MetaNetX MNXR106230

2045. Organic anion transporter 5 Utilized transport (reversible)
   Prostaglandin-G2 [cytoplasm] + 0.359308 prot_A0JNU1 [cytoplasm] → Prostaglandin-G2 [extracellular]
   Genes: Slc22a29
   MetaNetX MNXR106251

2046. Organic anion transporter 5 Utilized transport
   Prostaglandin-G2 [extracellular] + 0.872927 prot_Q76M72 [cytoplasm] → Prostaglandin-G2 [cytoplasm]
   Genes: Slc22a27
   MetaNetX MNXR106251

2047. Organic anion transporter 5 Utilized transport (reversible)
   Prostaglandin-G2 [cytoplasm] + 0.702553 prot_Q810T7 [cytoplasm] → Prostaglandin-G2 [extracellular]
   Genes: Slc22a30
   MetaNetX MNXR106251

2048. Organic anion transporter 5 Utilized transport
   Prostaglandin-G2 [extracellular] + 1.98937 prot_Q8VCA0 [cytoplasm] → Prostaglandin-G2 [cytoplasm]
   Genes: Slc22a19
   MetaNetX MNXR106251

2049. Organic anion transporter 5 Utilized transport (reversible)
   Prostaglandin-G2 [cytoplasm] + 0.306334 prot_Q8BWE8 [cytoplasm] → Prostaglandin-G2 [extracellular]
   Genes: Slc22a28
   MetaNetX MNXR106251

2050. Organic anion transporter 5 Utilized transport
   Prostaglandin-G2 [extracellular] + 6.30603 prot_Q8VDE6 [cytoplasm] → Prostaglandin-G2 [cytoplasm]
   Genes: Slc22a26
   MetaNetX MNXR106251

2051. Organic anion transporter 5 Utilized transport
   Prostaglandin-G2 [extracellular] + 0.359308 prot_A0JNU1 [cytoplasm] → Prostaglandin-G2 [cytoplasm]
   Genes: Slc22a29
   MetaNetX MNXR106251

2052. Organic anion transporter 5 Utilized transport
   Prostaglandin-G2 [extracellular] + 0.702553 prot_Q810T7 [cytoplasm] → Prostaglandin-G2 [cytoplasm]
   Genes: Slc22a30
   MetaNetX MNXR106251

2053. Organic anion transporter 5 Utilized transport
   Prostaglandin-G2 [extracellular] + 0.306334 prot_Q8BWE8 [cytoplasm] → Prostaglandin-G2 [cytoplasm]
   Genes: Slc22a28
   MetaNetX MNXR106251

2054. Resistance-Nodulation-Cell Division (RND) TCDB:2.A.60.1.2 (reversible)
   Reduced Glutathione [extracellular] + Bicarbonate [extracellular] + Prostaglandin H2 [cytoplasm] + 2.03531 prot_Q3TED0 [cytoplasm] → Reduced Glutathione [cytoplasm] + Bicarbonate [cytoplasm] + Prostaglandin H2 [extracellular]
   Genes: Slco2a1
   MetaNetX MNXR106231

2055. Resistance-Nodulation-Cell Division (RND) TCDB:2.A.60.1.2
   Reduced Glutathione [cytoplasm] + Bicarbonate [cytoplasm] + Leukotriene A4 [extracellular] + 2.03531 prot_Q3TED0 [cytoplasm] → Reduced Glutathione [extracellular] + Bicarbonate [extracellular] + Leukotriene A4 [cytoplasm]
   Genes: Slco2a1
   MetaNetX MNXR106213

2056. Resistance-Nodulation-Cell Division (RND) TCDB:2.A.60.1.2 (reversible)
   Reduced Glutathione [extracellular] + Bicarbonate [extracellular] + Prostaglandin I2 [cytoplasm] + 2.03531 prot_Q3TED0 [cytoplasm] → Reduced Glutathione [cytoplasm] + Bicarbonate [cytoplasm] + Prostaglandin I2 [extracellular]
   Genes: Slco2a1
   MetaNetX MNXR106232

2057. Resistance-Nodulation-Cell Division (RND) TCDB:2.A.60.1.2
   Reduced Glutathione [cytoplasm] + Bicarbonate [cytoplasm] + Leukotriene B4 [extracellular] + 2.03531 prot_Q3TED0 [cytoplasm] → Reduced Glutathione [extracellular] + Bicarbonate [extracellular] + Leukotriene B4 [cytoplasm]
   Genes: Slco2a1
   MetaNetX MNXR106214

2058. Leukotriene B4 transmembrane (homo sapiens) transport (reversible)
   Leukotriene B4 [cytoplasm] + 0.923807 prot_Q76M72 [cytoplasm] → Leukotriene B4 [extracellular]
   Genes: Slc22a27
   MetaNetX MNXR101045

2059. Leukotriene B4 transmembrane (homo sapiens) transport
   Leukotriene B4 [extracellular] + 0.923807 prot_Q76M72 [cytoplasm] → Leukotriene B4 [cytoplasm]
   Genes: Slc22a27
   MetaNetX MNXR101045

2060. Leukotriene B4 transmembrane (homo sapiens) transport (reversible)
   Leukotriene B4 [cytoplasm] + 2.15765 prot_Q8VCA0 [cytoplasm] → Leukotriene B4 [extracellular]
   Genes: Slc22a19
   MetaNetX MNXR101045

2061. Leukotriene B4 transmembrane (homo sapiens) transport
   Leukotriene B4 [extracellular] + 2.15765 prot_Q8VCA0 [cytoplasm] → Leukotriene B4 [cytoplasm]
   Genes: Slc22a19
   MetaNetX MNXR101045

2062. Leukotriene B4 transmembrane (homo sapiens) transport (reversible)
   Leukotriene B4 [cytoplasm] + 6.52111 prot_Q8VDE6 [cytoplasm] → Leukotriene B4 [extracellular]
   Genes: Slc22a26
   MetaNetX MNXR101045

2063. Leukotriene B4 transmembrane (homo sapiens) transport
   Leukotriene B4 [extracellular] + 6.52111 prot_Q8VDE6 [cytoplasm] → Leukotriene B4 [cytoplasm]
   Genes: Slc22a26
   MetaNetX MNXR101045

2064. Leukotriene B4 transmembrane (homo sapiens) transport (reversible)
   Leukotriene B4 [cytoplasm] + 0.378487 prot_A0JNU1 [cytoplasm] → Leukotriene B4 [extracellular]
   Genes: Slc22a29
   MetaNetX MNXR101045

2065. Leukotriene B4 transmembrane (homo sapiens) transport
   Leukotriene B4 [extracellular] + 0.378487 prot_A0JNU1 [cytoplasm] → Leukotriene B4 [cytoplasm]
   Genes: Slc22a29
   MetaNetX MNXR101045

2066. Leukotriene B4 transmembrane (homo sapiens) transport (reversible)
   Leukotriene B4 [cytoplasm] + 0.7435 prot_Q810T7 [cytoplasm] → Leukotriene B4 [extracellular]
   Genes: Slc22a30
   MetaNetX MNXR101045

2067. Leukotriene B4 transmembrane (homo sapiens) transport
   Leukotriene B4 [extracellular] + 0.7435 prot_Q810T7 [cytoplasm] → Leukotriene B4 [cytoplasm]
   Genes: Slc22a30
   MetaNetX MNXR101045

2068. Leukotriene B4 transmembrane (homo sapiens) transport (reversible)
   Leukotriene B4 [cytoplasm] + 0.322685 prot_Q8BWE8 [cytoplasm] → Leukotriene B4 [extracellular]
   Genes: Slc22a28
   MetaNetX MNXR101045

2069. Leukotriene B4 transmembrane (homo sapiens) transport
   Leukotriene B4 [extracellular] + 0.322685 prot_Q8BWE8 [cytoplasm] → Leukotriene B4 [cytoplasm]
   Genes: Slc22a28
   MetaNetX MNXR101045

2070. Resistance-Nodulation-Cell Division (RND) TCDB:2.A.60.1.5
   Glutathionyl-Leuc4 [cytoplasm] + Bicarbonate [cytoplasm] + Leukotriene B4 [extracellular] + 0.00918774 prot_Q8BZU3 [cytoplasm] → Glutathionyl-Leuc4 [extracellular] + Bicarbonate [extracellular] + Leukotriene B4 [cytoplasm]
   Genes: Slco2b1
   MetaNetX MNXR106142

2071. Resistance-Nodulation-Cell Division (RND) TCDB:2.A.60.1.5
   1-(S-Glutathionyl)-2,4-Dinitrobenzene [cytoplasm] + Bicarbonate [cytoplasm] + Leukotriene B4 [extracellular] + 0.0090418 prot_Q8BZU3 [cytoplasm] → 1-(S-Glutathionyl)-2,4-Dinitrobenzene [extracellular] + Bicarbonate [extracellular] + Leukotriene B4 [cytoplasm]
   Genes: Slco2b1
   MetaNetX MNXR106143

2072. Resistance-Nodulation-Cell Division (RND) TCDB:2.A.60.1.5
   S-Glutathionyl-Ethacrynic-Acid [cytoplasm] + Bicarbonate [cytoplasm] + Leukotriene B4 [extracellular] + 0.00918774 prot_Q8BZU3 [cytoplasm] → S-Glutathionyl-Ethacrynic-Acid [extracellular] + Bicarbonate [extracellular] + Leukotriene B4 [cytoplasm]
   Genes: Slco2b1
   MetaNetX MNXR106144

2073. Resistance-Nodulation-Cell Division (RND) TCDB:2.A.60.1.2
   Reduced Glutathione [cytoplasm] + Bicarbonate [cytoplasm] + Leukotriene F4 [extracellular] + 2.03531 prot_Q3TED0 [cytoplasm] → Reduced Glutathione [extracellular] + Bicarbonate [extracellular] + Leukotriene F4 [cytoplasm]
   Genes: Slco2a1
   MetaNetX MNXR106215

2074. Leukotriene F4 transport (reversible)
   Leukotriene F4 [cytoplasm] + 1.41831 prot_Q76M72 [cytoplasm] → Leukotriene F4 [extracellular]
   Genes: Slc22a27
   MetaNetX MNXR101049

2075. Leukotriene F4 transport
   Leukotriene F4 [extracellular] + 1.41831 prot_Q76M72 [cytoplasm] → Leukotriene F4 [cytoplasm]
   Genes: Slc22a27
   MetaNetX MNXR101049

2076. Leukotriene F4 transport (reversible)
   Leukotriene F4 [cytoplasm] + 3.50965 prot_Q8VCA0 [cytoplasm] → Leukotriene F4 [extracellular]
   Genes: Slc22a19
   MetaNetX MNXR101049

2077. Leukotriene F4 transport
   Leukotriene F4 [extracellular] + 3.50965 prot_Q8VCA0 [cytoplasm] → Leukotriene F4 [cytoplasm]
   Genes: Slc22a19
   MetaNetX MNXR101049

2078. Leukotriene F4 transport (reversible)
   Leukotriene F4 [cytoplasm] + 7.08001 prot_Q8VDE6 [cytoplasm] → Leukotriene F4 [extracellular]
   Genes: Slc22a26
   MetaNetX MNXR101049

2079. Leukotriene F4 transport
   Leukotriene F4 [extracellular] + 7.08001 prot_Q8VDE6 [cytoplasm] → Leukotriene F4 [cytoplasm]
   Genes: Slc22a26
   MetaNetX MNXR101049

2080. Leukotriene F4 transport (reversible)
   Leukotriene F4 [cytoplasm] + 0.59655 prot_A0JNU1 [cytoplasm] → Leukotriene F4 [extracellular]
   Genes: Slc22a29
   MetaNetX MNXR101049

2081. Leukotriene F4 transport
   Leukotriene F4 [extracellular] + 0.59655 prot_A0JNU1 [cytoplasm] → Leukotriene F4 [cytoplasm]
   Genes: Slc22a29
   MetaNetX MNXR101049

2082. Leukotriene F4 transport (reversible)
   Leukotriene F4 [cytoplasm] + 1.14149 prot_Q810T7 [cytoplasm] → Leukotriene F4 [extracellular]
   Genes: Slc22a30
   MetaNetX MNXR101049

2083. Leukotriene F4 transport
   Leukotriene F4 [extracellular] + 1.14149 prot_Q810T7 [cytoplasm] → Leukotriene F4 [cytoplasm]
   Genes: Slc22a30
   MetaNetX MNXR101049

2084. Leukotriene F4 transport (reversible)
   Leukotriene F4 [cytoplasm] + 0.5086 prot_Q8BWE8 [cytoplasm] → Leukotriene F4 [extracellular]
   Genes: Slc22a28
   MetaNetX MNXR101049

2085. Leukotriene F4 transport
   Leukotriene F4 [extracellular] + 0.5086 prot_Q8BWE8 [cytoplasm] → Leukotriene F4 [cytoplasm]
   Genes: Slc22a28
   MetaNetX MNXR101049

2086. Resistance-Nodulation-Cell Division (RND) TCDB:2.A.60.1.5
   Glutathionyl-Leuc4 [cytoplasm] + Bicarbonate [cytoplasm] + Leukotriene F4 [extracellular] + 0.0151218 prot_Q8BZU3 [cytoplasm] → Glutathionyl-Leuc4 [extracellular] + Bicarbonate [extracellular] + Leukotriene F4 [cytoplasm]
   Genes: Slco2b1
   MetaNetX MNXR106148

2087. Resistance-Nodulation-Cell Division (RND) TCDB:2.A.60.1.5
   1-(S-Glutathionyl)-2,4-Dinitrobenzene [cytoplasm] + Bicarbonate [cytoplasm] + Leukotriene F4 [extracellular] + 0.0090418 prot_Q8BZU3 [cytoplasm] → 1-(S-Glutathionyl)-2,4-Dinitrobenzene [extracellular] + Bicarbonate [extracellular] + Leukotriene F4 [cytoplasm]
   Genes: Slco2b1
   MetaNetX MNXR106149

2088. Resistance-Nodulation-Cell Division (RND) TCDB:2.A.60.1.5
   S-Glutathionyl-Ethacrynic-Acid [cytoplasm] + Bicarbonate [cytoplasm] + Leukotriene F4 [extracellular] + 0.0151218 prot_Q8BZU3 [cytoplasm] → S-Glutathionyl-Ethacrynic-Acid [extracellular] + Bicarbonate [extracellular] + Leukotriene F4 [cytoplasm]
   Genes: Slco2b1
   MetaNetX MNXR106150

2089. Resistance-Nodulation-Cell Division (RND) TCDB:2.A.60.1.2
   Prostaglandin-A2 [extracellular] + Reduced Glutathione [cytoplasm] + Bicarbonate [cytoplasm] + 2.03531 prot_Q3TED0 [cytoplasm] → Prostaglandin-A2 [cytoplasm] + Reduced Glutathione [extracellular] + Bicarbonate [extracellular]
   Genes: Slco2a1
   MetaNetX MNXR106217

2090. Organic anion transporter 5 Utilized transport (reversible)
   Prostaglandin-A2 [cytoplasm] + 1.82832 prot_Q8VCA0 [cytoplasm] → Prostaglandin-A2 [extracellular]
   Genes: Slc22a19
   MetaNetX MNXR106239

2091. Organic anion transporter 5 Utilized transport
   Prostaglandin-A2 [extracellular] + 1.8638 prot_Q76M72 [cytoplasm] → Prostaglandin-A2 [cytoplasm]
   Genes: Slc22a27
   MetaNetX MNXR106239

2092. Organic anion transporter 5 Utilized transport (reversible)
   Prostaglandin-A2 [cytoplasm] + 1.83403 prot_Q8VDE6 [cytoplasm] → Prostaglandin-A2 [extracellular]
   Genes: Slc22a26
   MetaNetX MNXR106239

2093. Organic anion transporter 5 Utilized transport
   Prostaglandin-A2 [extracellular] + 1.82832 prot_Q8VCA0 [cytoplasm] → Prostaglandin-A2 [cytoplasm]
   Genes: Slc22a19
   MetaNetX MNXR106239

2094. Organic anion transporter 5 Utilized transport (reversible)
   Prostaglandin-A2 [cytoplasm] + 1.53505 prot_A0JNU1 [cytoplasm] → Prostaglandin-A2 [extracellular]
   Genes: Slc22a29
   MetaNetX MNXR106239

2095. Organic anion transporter 5 Utilized transport
   Prostaglandin-A2 [extracellular] + 1.83403 prot_Q8VDE6 [cytoplasm] → Prostaglandin-A2 [cytoplasm]
   Genes: Slc22a26
   MetaNetX MNXR106239

2096. Organic anion transporter 5 Utilized transport (reversible)
   Prostaglandin-A2 [cytoplasm] + 1.63913 prot_Q810T7 [cytoplasm] → Prostaglandin-A2 [extracellular]
   Genes: Slc22a30
   MetaNetX MNXR106239

2097. Organic anion transporter 5 Utilized transport
   Prostaglandin-A2 [extracellular] + 1.53505 prot_A0JNU1 [cytoplasm] → Prostaglandin-A2 [cytoplasm]
   Genes: Slc22a29
   MetaNetX MNXR106239

2098. Organic anion transporter 5 Utilized transport (reversible)
   Prostaglandin-A2 [cytoplasm] + 1.86476 prot_Q8BWE8 [cytoplasm] → Prostaglandin-A2 [extracellular]
   Genes: Slc22a28
   MetaNetX MNXR106239

2099. Organic anion transporter 5 Utilized transport
   Prostaglandin-A2 [extracellular] + 1.63913 prot_Q810T7 [cytoplasm] → Prostaglandin-A2 [cytoplasm]
   Genes: Slc22a30
   MetaNetX MNXR106239

2100. Organic anion transporter 5 Utilized transport
   Prostaglandin-A2 [extracellular] + 1.86476 prot_Q8BWE8 [cytoplasm] → Prostaglandin-A2 [cytoplasm]
   Genes: Slc22a28
   MetaNetX MNXR106239

2101. Resistance-Nodulation-Cell Division (RND) TCDB:2.A.60.1.2
   Reduced Glutathione [cytoplasm] + Bicarbonate [cytoplasm] + Prostaglandin D2 [extracellular] + 2.03531 prot_Q3TED0 [cytoplasm] → Reduced Glutathione [extracellular] + Bicarbonate [extracellular] + Prostaglandin D2 [cytoplasm]
   Genes: Slco2a1
   MetaNetX MNXR106223

2102. Organic anion transporter 5 Utilized transport (reversible)
   Prostaglandin D2 [cytoplasm] + 3.56082 prot_Q76M72 [cytoplasm] → Prostaglandin D2 [extracellular]
   Genes: Slc22a27
   MetaNetX MNXR106245

2103. Resistance-Nodulation-Cell Division (RND) TCDB:2.A.60.1.5
   Glutathionyl-Leuc4 [cytoplasm] + Bicarbonate [cytoplasm] + Prostaglandin D2 [extracellular] + 0.0292857 prot_Q8BZU3 [cytoplasm] → Glutathionyl-Leuc4 [extracellular] + Bicarbonate [extracellular] + Prostaglandin D2 [cytoplasm]
   Genes: Slco2b1
   MetaNetX MNXR106175

2104. Organic anion transporter 5 Utilized transport (reversible)
   Prostaglandin D2 [cytoplasm] + 23.397 prot_Q8VCA0 [cytoplasm] → Prostaglandin D2 [extracellular]
   Genes: Slc22a19
   MetaNetX MNXR106245

2105. Resistance-Nodulation-Cell Division (RND) TCDB:2.A.60.1.5
   1-(S-Glutathionyl)-2,4-Dinitrobenzene [cytoplasm] + Bicarbonate [cytoplasm] + Prostaglandin D2 [extracellular] + 0.0090418 prot_Q8BZU3 [cytoplasm] → 1-(S-Glutathionyl)-2,4-Dinitrobenzene [extracellular] + Bicarbonate [extracellular] + Prostaglandin D2 [cytoplasm]
   Genes: Slco2b1
   MetaNetX MNXR106176

2106. Organic anion transporter 5 Utilized transport (reversible)
   Prostaglandin D2 [cytoplasm] + 9.76927 prot_Q8VDE6 [cytoplasm] → Prostaglandin D2 [extracellular]
   Genes: Slc22a26
   MetaNetX MNXR106245

2107. Resistance-Nodulation-Cell Division (RND) TCDB:2.A.60.1.5
   S-Glutathionyl-Ethacrynic-Acid [cytoplasm] + Bicarbonate [cytoplasm] + Prostaglandin D2 [extracellular] + 0.0292857 prot_Q8BZU3 [cytoplasm] → S-Glutathionyl-Ethacrynic-Acid [extracellular] + Bicarbonate [extracellular] + Prostaglandin D2 [cytoplasm]
   Genes: Slco2b1
   MetaNetX MNXR106177

2108. Organic anion transporter 5 Utilized transport (reversible)
   Prostaglandin D2 [cytoplasm] + 2.89452 prot_A0JNU1 [cytoplasm] → Prostaglandin D2 [extracellular]
   Genes: Slc22a29
   MetaNetX MNXR106245

2109. Organic anion transporter 5 Utilized transport
   Prostaglandin D2 [extracellular] + 3.56082 prot_Q76M72 [cytoplasm] → Prostaglandin D2 [cytoplasm]
   Genes: Slc22a27
   MetaNetX MNXR106245

2110. Organic anion transporter 5 Utilized transport (reversible)
   Prostaglandin D2 [cytoplasm] + 3.78618 prot_Q810T7 [cytoplasm] → Prostaglandin D2 [extracellular]
   Genes: Slc22a30
   MetaNetX MNXR106245

2111. Organic anion transporter 5 Utilized transport
   Prostaglandin D2 [extracellular] + 23.397 prot_Q8VCA0 [cytoplasm] → Prostaglandin D2 [cytoplasm]
   Genes: Slc22a19
   MetaNetX MNXR106245

2112. Organic anion transporter 5 Utilized transport (reversible)
   Prostaglandin D2 [cytoplasm] + 1.85433 prot_Q8BWE8 [cytoplasm] → Prostaglandin D2 [extracellular]
   Genes: Slc22a28
   MetaNetX MNXR106245

2113. Organic anion transporter 5 Utilized transport
   Prostaglandin D2 [extracellular] + 9.76927 prot_Q8VDE6 [cytoplasm] → Prostaglandin D2 [cytoplasm]
   Genes: Slc22a26
   MetaNetX MNXR106245

2114. Organic anion transporter 5 Utilized transport
   Prostaglandin D2 [extracellular] + 2.89452 prot_A0JNU1 [cytoplasm] → Prostaglandin D2 [cytoplasm]
   Genes: Slc22a29
   MetaNetX MNXR106245

2115. Organic anion transporter 5 Utilized transport
   Prostaglandin D2 [extracellular] + 3.78618 prot_Q810T7 [cytoplasm] → Prostaglandin D2 [cytoplasm]
   Genes: Slc22a30
   MetaNetX MNXR106245

2116. Organic anion transporter 5 Utilized transport
   Prostaglandin D2 [extracellular] + 1.85433 prot_Q8BWE8 [cytoplasm] → Prostaglandin D2 [cytoplasm]
   Genes: Slc22a28
   MetaNetX MNXR106245

2117. Resistance-Nodulation-Cell Division (RND) TCDB:2.A.60.1.2
   Reduced Glutathione [cytoplasm] + Bicarbonate [cytoplasm] + Prostaglandin E1 [extracellular] + 2.03531 prot_Q3TED0 [cytoplasm] → Reduced Glutathione [extracellular] + Bicarbonate [extracellular] + Prostaglandin E1 [cytoplasm]
   Genes: Slco2a1
   MetaNetX MNXR106225

2118. Prostaglandine E1 transport (ATP-dependent)
   Adenosine Triphosphate [cytoplasm] + Water [cytoplasm] + Prostaglandin E1 [cytoplasm] + 113.092 prot_E9Q236 [cytoplasm] → Adenosine Diphosphate [cytoplasm] + Proton [cytoplasm] + Orthophosphate [cytoplasm] + Prostaglandin E1 [extracellular]
   Genes: Abcc4
   MetaNetX MNXR103200

2119. Resistance-Nodulation-Cell Division (RND) TCDB:2.A.60.1.5
   Glutathionyl-Leuc4 [cytoplasm] + Bicarbonate [cytoplasm] + Prostaglandin E1 [extracellular] + 0.0292857 prot_Q8BZU3 [cytoplasm] → Glutathionyl-Leuc4 [extracellular] + Bicarbonate [extracellular] + Prostaglandin E1 [cytoplasm]
   Genes: Slco2b1
   MetaNetX MNXR106181

2120. Organic anion transporter 5 Utilized transport (reversible)
   Prostaglandin E1 [cytoplasm] + 3.64293 prot_Q76M72 [cytoplasm] → Prostaglandin E1 [extracellular]
   Genes: Slc22a27
   MetaNetX MNXR106247

2121. Resistance-Nodulation-Cell Division (RND) TCDB:2.A.60.1.5
   1-(S-Glutathionyl)-2,4-Dinitrobenzene [cytoplasm] + Bicarbonate [cytoplasm] + Prostaglandin E1 [extracellular] + 0.0090418 prot_Q8BZU3 [cytoplasm] → 1-(S-Glutathionyl)-2,4-Dinitrobenzene [extracellular] + Bicarbonate [extracellular] + Prostaglandin E1 [cytoplasm]
   Genes: Slco2b1
   MetaNetX MNXR106182

2122. Organic anion transporter 5 Utilized transport (reversible)
   Prostaglandin E1 [cytoplasm] + 21.9996 prot_Q8VCA0 [cytoplasm] → Prostaglandin E1 [extracellular]
   Genes: Slc22a19
   MetaNetX MNXR106247

2123. Resistance-Nodulation-Cell Division (RND) TCDB:2.A.60.1.5
   S-Glutathionyl-Ethacrynic-Acid [cytoplasm] + Bicarbonate [cytoplasm] + Prostaglandin E1 [extracellular] + 0.0292857 prot_Q8BZU3 [cytoplasm] → S-Glutathionyl-Ethacrynic-Acid [extracellular] + Bicarbonate [extracellular] + Prostaglandin E1 [cytoplasm]
   Genes: Slco2b1
   MetaNetX MNXR106183

2124. Organic anion transporter 5 Utilized transport (reversible)
   Prostaglandin E1 [cytoplasm] + 8.90119 prot_Q8VDE6 [cytoplasm] → Prostaglandin E1 [extracellular]
   Genes: Slc22a26
   MetaNetX MNXR106247

2125. Organic anion transporter 5 Utilized transport
   Prostaglandin E1 [extracellular] + 3.64293 prot_Q76M72 [cytoplasm] → Prostaglandin E1 [cytoplasm]
   Genes: Slc22a27
   MetaNetX MNXR106247

2126. Organic anion transporter 5 Utilized transport (reversible)
   Prostaglandin E1 [cytoplasm] + 3.72868 prot_A0JNU1 [cytoplasm] → Prostaglandin E1 [extracellular]
   Genes: Slc22a29
   MetaNetX MNXR106247

2127. Organic anion transporter 5 Utilized transport
   Prostaglandin E1 [extracellular] + 21.9996 prot_Q8VCA0 [cytoplasm] → Prostaglandin E1 [cytoplasm]
   Genes: Slc22a19
   MetaNetX MNXR106247

2128. Organic anion transporter 5 Utilized transport (reversible)
   Prostaglandin E1 [cytoplasm] + 3.82507 prot_Q810T7 [cytoplasm] → Prostaglandin E1 [extracellular]
   Genes: Slc22a30
   MetaNetX MNXR106247

Subsystem: Transport, extracellular